Pathway: Biosynthesis of secondary metabolites - Yersinia enterocolitica 2516-87 (part 3 of 3)
KEGG pathway yet01110
Organism: Yersinia enterocolitica 2516-87 (Prokaryotes > Bacteria > Enterobacteria > Yersinia)
Projected from a reference pathway through KEGG orthologs, so not all of it need apply to this organism.

Further reactions
* Phosphatidylcholine <=> (9Z,12Z,15Z)-Octadecatrienoic acid. Phosphatidylcholine + H2O <=> 1-Acyl-sn-glycero-3-phosphocholine + (9Z,12Z,15Z)-Octadecatrienoic acid (R07859, EC 3.1.1.4). Catalysed by phospholipase A1/A2: pldA (CH48_1899).
* Phosphatidylcholine <=> (9Z,12Z,15Z)-Octadecatrienoic acid. Phosphatidylcholine + H2O <=> 2-Acyl-sn-glycero-3-phosphocholine + (9Z,12Z,15Z)-Octadecatrienoic acid (R07860, EC 3.1.1.32). Catalysed by phospholipase A1/A2: pldA.
* ADP <=> ATP. ATP + NDP <=> ADP + Nucleoside triphosphate (R00331, EC 2.7.4.6). Catalysed by nucleoside-diphosphate kinase: ndk (CH48_541).
* L-Glutamate 5-semialdehyde <=> L-Glutamyl 5-phosphate. L-Glutamate 5-semialdehyde + Orthophosphate + NADP+ <=> L-Glutamyl 5-phosphate + NADPH + H+ (R03313, EC 1.2.1.41). Catalysed by glutamate-5-semialdehyde dehydrogenase: proA (CH48_2636).
* N-Acetyl-L-glutamate 5-semialdehyde <=> N-Acetyl-L-glutamate 5-phosphate. N-Acetyl-L-glutamate 5-semialdehyde + Orthophosphate + NADP+ <=> N-Acetyl-L-glutamate 5-phosphate + NADPH + H+ (R03443, EC 1.2.1.38). Catalysed by N-acetyl-gamma-glutamyl-phosphate reductase: argC (CH48_1800).
* L-Ornithine <=> Putrescine. L-Ornithine <=> Putrescine + CO2 (R00670, EC 4.1.1.17). Catalysed by ornithine decarboxylase: CH48_1136, CH48_2395, CH48_2408.
* S-Adenosylmethioninamine + Putrescine <=> Spermidine. S-Adenosylmethioninamine + Putrescine <=> 5'-Methylthioadenosine + Spermidine (R01920, EC 2.5.1.16). Catalysed by spermidine synthase: speE (CH48_897).
* sn-Glycerol 3-phosphate <=> Glycerone phosphate. sn-Glycerol 3-phosphate + NAD+ <=> Glycerone phosphate + NADH + H+ (R00842, EC 1.1.1.94). Catalysed by glycerol-3-phosphate dehydrogenase (NAD(P)+): CH48_1764.
* sn-Glycerol 3-phosphate <=> Glycerone phosphate. sn-Glycerol 3-phosphate + NADP+ <=> Glycerone phosphate + NADPH + H+ (R00844, EC 1.1.1.94). Catalysed by glycerol-3-phosphate dehydrogenase (NAD(P)+): CH48_1764.
* sn-Glycerol 3-phosphate <=> Glycerone phosphate. sn-Glycerol 3-phosphate + FAD <=> Glycerone phosphate + FADH2 (R00848, EC 1.1.5.3). Catalysed by glycerol-3-phosphate dehydrogenase: CH48_1459, glpA (CH48_1907); glycerol-3-phosphate dehydrogenase subunit B: glpB (CH48_1908); glycerol-3-phosphate dehydrogenase subunit C: glpC (CH48_1909).
* sn-Glycerol 3-phosphate <=> 1-Acyl-sn-glycerol 3-phosphate. sn-Glycerol 3-phosphate + Acyl-CoA <=> 1-Acyl-sn-glycerol 3-phosphate + CoA (R00851, EC 2.3.1.15). Catalysed by glycerol-3-phosphate O-acyltransferase: plsB (CH48_2042).
* sn-Glycerol 3-phosphate <=> 1-Acyl-sn-glycerol 3-phosphate. Acyl phosphate + sn-Glycerol 3-phosphate <=> 1-Acyl-sn-glycerol 3-phosphate + Orthophosphate (R12241, EC 2.3.1.275). Catalysed by acyl phosphate:glycerol-3-phosphate acyltransferase: plsY (CH48_2240).
* D-Ribulose 5-phosphate <=> D-Xylulose 5-phosphate (R01529, EC 5.1.3.1). Catalysed by ribulose-phosphate 3-epimerase: rpe (CH48_1414).
* 2-Polyprenyl-6-methoxyphenol <=> 2-Polyprenyl-6-methoxy-1,4-benzoquinone. 2-Polyprenyl-6-methoxyphenol + Oxygen <=> 2-Polyprenyl-6-methoxy-1,4-benzoquinone + H2O (R08773, EC 1.14.13.-). Catalysed by 2-octaprenyl-6-methoxyphenol hydroxylase: ubiH.
* 2-Polyprenyl-6-methoxy-1,4-benzoquinone <=> 2-Polyprenyl-3-methyl-6-methoxy-1,4-benzoquinone. 2-Polyprenyl-6-methoxy-1,4-benzoquinone + S-Adenosyl-L-methionine <=> 2-Polyprenyl-3-methyl-6-methoxy-1,4-benzoquinone + S-Adenosyl-L-homocysteine (R08774). Catalysed by demethylmenaquinone methyltransferase / 2-methoxy-6-polyprenyl-1,4-benzoquinol methylase: ubiE.
* 2-Polyprenyl-3-methyl-6-methoxy-1,4-benzoquinone <=> 2-Polyprenyl-3-methyl-5-hydroxy-6-methoxy-1,4-benzoquinone. 2-Polyprenyl-3-methyl-6-methoxy-1,4-benzoquinone + Reduced acceptor + Oxygen <=> 2-Polyprenyl-3-methyl-5-hydroxy-6-methoxy-1,4-benzoquinone + Acceptor + H2O (R08775, EC 1.14.13.-). Catalysed by 3-demethoxyubiquinol 3-hydroxylase: CH48_2830.
* D-Fructose 6-phosphate <=> D-Fructose 1,6-bisphosphate. ATP + D-Fructose 6-phosphate <=> ADP + D-Fructose 1,6-bisphosphate (R00756, EC 2.7.1.11). Catalysed by 6-phosphofructokinase 1: pfkA (CH48_1772).
* D-Fructose 1,6-bisphosphate <=> Glycerone phosphate + D-Glyceraldehyde 3-phosphate (R01068, EC 4.1.2.13). Catalysed by fructose-bisphosphate aldolase, class II: fbaA (CH48_2444).
* D-Glyceraldehyde 3-phosphate <=> Glycerone phosphate (R01015, EC 5.3.1.1). Catalysed by triosephosphate isomerase (TIM): tpiA (CH48_1775).
* D-Glyceraldehyde 3-phosphate <=> 3-Phospho-D-glyceroyl phosphate. D-Glyceraldehyde 3-phosphate + Orthophosphate + NAD+ <=> 3-Phospho-D-glyceroyl phosphate + NADH + H+ (R01061, EC 1.2.1.12). Catalysed by glyceraldehyde 3-phosphate dehydrogenase (phosphorylating): gap (CH48_3955).
* D-Glyceraldehyde 3-phosphate + D-Fructose 6-phosphate <=> D-Erythrose 4-phosphate + D-Xylulose 5-phosphate. D-Fructose 6-phosphate + D-Glyceraldehyde 3-phosphate <=> D-Erythrose 4-phosphate + D-Xylulose 5-phosphate (R01067, EC 2.2.1.1). Catalysed by transketolase: tkt (CH48_2441).
* D-Glyceraldehyde 3-phosphate + Sedoheptulose 7-phosphate <=> D-Xylulose 5-phosphate + D-Ribose 5-phosphate. Sedoheptulose 7-phosphate + D-Glyceraldehyde 3-phosphate <=> D-Ribose 5-phosphate + D-Xylulose 5-phosphate (R01641, EC 2.2.1.1). Catalysed by transketolase: tkt.
* D-Ribose 5-phosphate <=> 5-Phospho-alpha-D-ribose 1-diphosphate. ATP + D-Ribose 5-phosphate <=> AMP + 5-Phospho-alpha-D-ribose 1-diphosphate (R01049, EC 2.7.6.1). Catalysed by ribose-phosphate pyrophosphokinase: prs (CH48_3447).
* D-Ribose 5-phosphate <=> D-Ribulose 5-phosphate (R01056, EC 5.3.1.6). Catalysed by ribose 5-phosphate isomerase A: rpiA (CH48_2452).
* D-Glyceraldehyde 3-phosphate + Sedoheptulose 7-phosphate <=> D-Erythrose 4-phosphate + D-Fructose 6-phosphate. Sedoheptulose 7-phosphate + D-Glyceraldehyde 3-phosphate <=> D-Erythrose 4-phosphate + D-Fructose 6-phosphate (R08575, EC 2.2.1.2). Catalysed by transaldolase: tal (CH48_999).
* D-Fructose 6-phosphate <=> D-Fructose 1,6-bisphosphate. D-Fructose 1,6-bisphosphate + H2O <=> D-Fructose 6-phosphate + Orthophosphate (R00762, EC 3.1.3.11). Catalysed by fructose-1,6-bisphosphatase II: glpX (CH48_1782); fructose-1,6-bisphosphatase I: CH48_1183.
* 2-Oxoadipate <=> Glutaryl-CoA. 2-Oxoadipate + CoA + NAD+ <=> Glutaryl-CoA + CO2 + NADH + H+ (R01933, EC 1.2.1.-). Catalysed by dihydrolipoyl dehydrogenase: CH48_1810, lpdA; 2-oxoglutarate dehydrogenase E2 component (dihydrolipoamide succinyltransferase): sucB.
* Indole <=> L-Tryptophan. L-Serine + Indole <=> L-Tryptophan + H2O (R00674, EC 4.2.1.20). Catalysed by tryptophan synthase alpha chain: trpA; tryptophan synthase beta chain: trpB.
* S-Adenosyl-L-methionine <=> S-Adenosylmethioninamine. S-Adenosyl-L-methionine + H+ <=> S-Adenosylmethioninamine + CO2 (R00178, EC 4.1.1.50). Catalysed by S-adenosylmethionine decarboxylase: speD (CH48_898).
* L-Arginine <=> L-Citrulline. L-Arginine + H2O <=> L-Citrulline + Ammonia (R00552, EC 3.5.3.6). Catalysed by arginine deiminase: arcA (CH48_1064).
* L-Arginine <=> Agmatine. L-Arginine <=> Agmatine + CO2 (R00566, EC 4.1.1.19). Catalysed by arginine decarboxylase: speA (CH48_2438).
* Agmatine <=> N-Carbamoylputrescine. Agmatine + H2O <=> N-Carbamoylputrescine + Ammonia (R01416, EC 3.5.3.12). Catalysed by agmatine deiminase: aguA (CH48_2424).
* Prephenate <=> 3-(4-Hydroxyphenyl)pyruvate. Prephenate + NAD+ <=> 3-(4-Hydroxyphenyl)pyruvate + CO2 + NADH + H+ (R01728, EC 1.3.1.12). Catalysed by chorismate mutase / prephenate dehydrogenase: tyrA.
* Isocitrate <=> Oxalosuccinate. Isocitrate + NADP+ <=> Oxalosuccinate + NADPH + H+ (R01899, EC 1.1.1.42). Catalysed by isocitrate dehydrogenase: icd (CH48_4106).
* Oxalosuccinate <=> 2-Oxoglutarate. Oxalosuccinate <=> 2-Oxoglutarate + CO2 (R00268, EC 1.1.1.42). Catalysed by isocitrate dehydrogenase: icd.
* (S)-Malate <=> Fumarate. (S)-Malate <=> Fumarate + H2O (R01082, EC 4.2.1.2). Catalysed by fumarate hydratase, class I: CH48_1488, CH48_2529; fumarate hydratase, class II: fumC (CH48_3833).
* D-Glucose 1-phosphate <=> alpha-D-Glucose 6-phosphate (R00959, EC 5.4.2.2). Catalysed by phosphoglucomutase: pgm (CH48_2854).
* alpha-D-Glucose 6-phosphate <=> beta-D-Glucose 6-phosphate (R02739, EC 5.1.3.15, 5.3.1.9). Catalysed by glucose-6-phosphate 1-epimerase: CH48_3956; glucose-6-phosphate isomerase: pgi (CH48_2031).
* beta-D-Glucose 6-phosphate <=> D-Glucono-1,5-lactone 6-phosphate. beta-D-Glucose 6-phosphate + NADP+ <=> D-Glucono-1,5-lactone 6-phosphate + NADPH + H+ (R02736, EC 1.1.1.363, 1.1.1.49). Catalysed by glucose-6-phosphate 1-dehydrogenase: zwf (CH48_3538).
* D-Glucono-1,5-lactone 6-phosphate <=> 6-Phospho-D-gluconate. D-Glucono-1,5-lactone 6-phosphate + H2O <=> 6-Phospho-D-gluconate (R02035, EC 3.1.1.31). Catalysed by 6-phosphogluconolactonase: CH48_2134, CH48_2963.
* 6-Phospho-D-gluconate <=> D-Ribulose 5-phosphate. 6-Phospho-D-gluconate + NADP+ <=> D-Ribulose 5-phosphate + CO2 + NADPH + H+ (R01528, EC 1.1.1.44). Catalysed by 6-phosphogluconate dehydrogenase: gnd (CH48_3106).
* 6-Phospho-D-gluconate <=> D-Ribulose 5-phosphate. 6-Phospho-D-gluconate + NAD+ <=> D-Ribulose 5-phosphate + CO2 + NADH + H+ (R10221, EC 1.1.1.343). Catalysed by 6-phosphogluconate dehydrogenase: gnd.
* beta-D-Glucose 6-phosphate <=> D-Glucono-1,5-lactone 6-phosphate. beta-D-Glucose 6-phosphate + NAD+ <=> D-Glucono-1,5-lactone 6-phosphate + NADH + H+ (R10907, EC 1.1.1.363). Catalysed by glucose-6-phosphate 1-dehydrogenase: zwf.
* alpha-D-Glucose 6-phosphate <=> beta-D-Fructose 6-phosphate (R02740, EC 5.3.1.9). Catalysed by glucose-6-phosphate isomerase: pgi.
* alpha-D-Glucose 6-phosphate <=> D-Fructose 6-phosphate (R13199, EC 5.3.1.9). Catalysed by glucose-6-phosphate isomerase: pgi.
* D-Glucose 1-phosphate <=> D-Glucose 6-phosphate (R08639, EC 5.4.2.2). Catalysed by phosphoglucomutase: pgm.
* D-Glucose 6-phosphate <=> D-Glucose. ATP + D-Glucose <=> ADP + D-Glucose 6-phosphate (R00299, EC 2.7.1.2). Catalysed by glucokinase: glk (CH48_394).
* D-Glucose <=> D-Glucono-1,5-lactone. D-Glucose + Quinone <=> D-Glucono-1,5-lactone + Hydroquinone (R00305, EC 1.1.5.9). Catalysed by glucose dehydrogenase: CH48_524.
* D-Gluconic acid <=> 6-Phospho-D-gluconate. ATP + D-Gluconic acid <=> ADP + 6-Phospho-D-gluconate (R01737, EC 2.7.1.12). Catalysed by gluconokinase: CH48_1471, CH48_295.
* D-Glucose 6-phosphate <=> D-Fructose 6-phosphate (R00771, EC 5.3.1.9). Catalysed by glucose-6-phosphate isomerase: pgi.
* 1D-myo-Inositol 3-phosphate <=> myo-Inositol. 1D-myo-Inositol 3-phosphate + H2O <=> myo-Inositol + Orthophosphate (R01187, EC 3.1.3.25). Catalysed by myo-inositol-1(or 4)-monophosphatase: CH48_3767, suhB (CH48_558).
* myo-Inositol <=> 2,4,6/3,5-Pentahydroxycyclohexanone. myo-Inositol + NAD+ <=> 2,4,6/3,5-Pentahydroxycyclohexanone + NADH + H+ (R01183, EC 1.1.1.18). Catalysed by myo-inositol 2-dehydrogenase / D-chiro-inositol 1-dehydrogenase: CH48_1477.
* Starch <=> D-Glucose 1-phosphate. Starch + Orthophosphate <=> Amylose + D-Glucose 1-phosphate (R02111, EC 2.4.1.1). Catalysed by glycogen phosphorylase: glgP (CH48_1450), CH48_1452, glgP (CH48_1460); 4-alpha-glucanotransferase: malQ (CH48_1449).
* Starch <=> Maltose + Dextrin. Starch <=> Dextrin + Maltose (R02112, EC 3.2.1.1). Catalysed by alpha-amylase: CH48_1621, CH48_3382.
* Maltodextrin <=> Maltose. Maltodextrin + H2O <=> Maltose (R11262, EC 3.2.1.1). Catalysed by alpha-amylase: CH48_1621, CH48_3382.
* L-Homoserine <=> O-Succinyl-L-homoserine. Succinyl-CoA + L-Homoserine <=> CoA + O-Succinyl-L-homoserine (R01777, EC 2.3.1.46). Catalysed by homoserine O-succinyltransferase/O-acetyltransferase: metA (CH48_2021).
* O-Succinyl-L-homoserine <=> Succinate + L-Cystathionine. O-Succinyl-L-homoserine + L-Cysteine <=> L-Cystathionine + Succinate (R03260, EC 2.5.1.48). Catalysed by cystathionine gamma-synthase: metB (CH48_1795).
* Succinate <=> Succinyl-CoA. ATP + Succinate + CoA <=> ADP + Orthophosphate + Succinyl-CoA (R00405, EC 6.2.1.5). Catalysed by succinyl-CoA synthetase alpha subunit: sucD (CH48_2885); succinyl-CoA synthetase beta subunit: sucC (CH48_2884).
* Succinate <=> Fumarate. Quinone + Succinate <=> Hydroquinone + Fumarate (R02164, EC 1.3.5.1). Catalysed by succinate dehydrogenase flavoprotein subunit: sdhA (CH48_2880); succinate dehydrogenase iron-sulfur subunit: sdhB (CH48_2881); succinate dehydrogenase cytochrome b subunit: sdhC (CH48_2878); succinate dehydrogenase membrane anchor subunit: sdhD (CH48_2879); succinate dehydrogenase flavoprotein subunit: frdA (CH48_1231); succinate dehydrogenase iron-sulfur subunit: frdB (CH48_1232); succinate dehydrogenase subunit C: frdC (CH48_1233); succinate dehydrogenase subunit D: frdD (CH48_1234).
* L-Threonine <=> Glycine. L-Threonine <=> Glycine + Acetaldehyde (R00751, EC 4.1.2.48). Catalysed by threonine aldolase: ltaE (CH48_149).
* L-Threonine <=> 2-Oxobutanoate. L-Threonine <=> 2-Oxobutanoate + Ammonia (R00996, EC 4.3.1.19). Catalysed by threonine dehydratase: ilvA, CH48_1629.
* Penicillin <=> Penicilloic acid. Penicillin + H2O <=> Penicilloic acid (R06363, EC 3.5.2.6). Catalysed by beta-lactamase class A: bla (CH48_3830).
* Fe-coproporphyrin III <=> Coproporphyrin III. Fe-coproporphyrin III + 2 H+ <=> Coproporphyrin III + Fe2+ (R11329, EC 4.99.1.9). Catalysed by protoporphyrin/coproporphyrin ferrochelatase: hemH.
* Aminofructose 6-phosphate <=> Iminoerythrose 4-phosphate. Aminofructose 6-phosphate + D-Ribose 5-phosphate <=> Iminoerythrose 4-phosphate + Sedoheptulose 7-phosphate (R06590, EC 2.2.1.1). Catalysed by transketolase: tkt.
* AMP <=> ADP. ATP + AMP <=> 2 ADP (R00127, EC 2.7.4.3). Catalysed by adenylate kinase: adk (CH48_2748).
* IMP <=> 1-(5'-Phosphoribosyl)-5-formamido-4-imidazolecarboxamide. IMP + H2O <=> 1-(5'-Phosphoribosyl)-5-formamido-4-imidazolecarboxamide (R01127, EC 3.5.4.10). Catalysed by phosphoribosylaminoimidazolecarboxamide formyltransferase / IMP cyclohydrolase: purH (CH48_2011).
* IMP <=> Xanthosine 5'-phosphate. IMP + NAD+ + H2O <=> Xanthosine 5'-phosphate + NADH + H+ (R01130, EC 1.1.1.205). Catalysed by IMP dehydrogenase: guaB (CH48_528).
* Xanthosine 5'-phosphate <=> Xanthine. Xanthosine 5'-phosphate + Diphosphate <=> Xanthine + 5-Phospho-alpha-D-ribose 1-diphosphate (R02142, EC 2.4.2.22, 2.4.2.8). Catalysed by hypoxanthine phosphoribosyltransferase: hpt (CH48_894); xanthine phosphoribosyltransferase: gpt (CH48_2632).
* Xanthosine 5'-phosphate <=> Xanthosine. Xanthosine 5'-phosphate + H2O <=> Xanthosine + Orthophosphate (R02719, EC 3.1.3.5). Catalysed by 5'-nucleotidase: CH48_2838; 5'/3'-nucleotidase: surE (CH48_2479); 5'-nucleotidase / UDP-sugar diphosphatase: ushA (CH48_2762).
* Xanthosine <=> Xanthine. Xanthosine + Orthophosphate <=> Xanthine + alpha-D-Ribose 1-phosphate (R02297, EC 2.4.2.1). Catalysed by purine-nucleoside phosphorylase: deoD (CH48_1024); purine/pyrimidine-nucleoside phosphorylase: CH48_2650.
* L-Asparagine <=> L-Aspartate. ATP + L-Aspartate + Ammonia <=> AMP + Diphosphate + L-Asparagine (R00483, EC 6.3.1.1). Catalysed by aspartate--ammonia ligase: asnA (CH48_1677).
* L-Asparagine <=> L-Aspartate. L-Asparagine + H2O <=> L-Aspartate + Ammonia (R00485, EC 3.5.1.1). Catalysed by L-asparaginase: ansB (CH48_118), ansA (CH48_3950).
* Sulfate <=> Adenylyl sulfate. ATP + Sulfate <=> Diphosphate + Adenylyl sulfate (R00529, EC 2.7.7.4). Catalysed by sulfate adenylyltransferase subunit 1: cysN (CH48_2472); sulfate adenylyltransferase subunit 2: cysD (CH48_2471).
* L-Asparagine <=> L-Aspartate. ATP + L-Aspartate + L-Glutamine + H2O <=> AMP + Diphosphate + L-Asparagine + L-Glutamate (R00578, EC 6.3.5.4). Catalysed by asparagine synthase (glutamine-hydrolysing): asnB (CH48_2837).
* N-Acetylornithine <=> L-Ornithine. N-Acetylornithine + H2O <=> Acetate + L-Ornithine (R00669, EC 3.5.1.16). Catalysed by acetylornithine deacetylase: argE (CH48_1799).
* Ethanol <=> Acetaldehyde. Ethanol + NADP+ <=> Acetaldehyde + NADPH + H+ (R00746, EC 1.1.1.2). Catalysed by alcohol dehydrogenase (NADP+): CH48_2195.
* Ethanol <=> Acetaldehyde. Ethanol + NAD+ <=> Acetaldehyde + NADH + H+ (R00754, EC 1.1.1.1). Catalysed by S-(hydroxymethyl)glutathione dehydrogenase / alcohol dehydrogenase: CH48_3052; acetaldehyde dehydrogenase / alcohol dehydrogenase: adhE (CH48_3931).
* 5-Phosphoribosylamine <=> 5-Phospho-alpha-D-ribose 1-diphosphate. 5-Phosphoribosylamine + Diphosphate + L-Glutamate <=> L-Glutamine + 5-Phospho-alpha-D-ribose 1-diphosphate + H2O (R01072, EC 2.4.2.14). Catalysed by amidophosphoribosyltransferase: purF (CH48_338).
* L-Leucine <=> 4-Methyl-2-oxopentanoate. L-Leucine + 2-Oxoglutarate <=> 4-Methyl-2-oxopentanoate + L-Glutamate (R01090, EC 2.6.1.42). Catalysed by branched-chain amino acid aminotransferase: ilvE.
* Butanoyl-CoA <=> Crotonoyl-CoA. Butanoyl-CoA + NAD+ <=> Crotonoyl-CoA + NADH + H+ (R01171, EC 1.3.1.44). Catalysed by enoyl-[acyl-carrier protein] reductase / trans-2-enoyl-CoA reductase (NAD+): CH48_1641.
* alpha-D-Glucose <=> beta-D-Glucose (R01602, EC 5.1.3.3). Catalysed by aldose 1-epimerase: galM (CH48_2912).
* beta-D-Glucose <=> beta-D-Glucose 6-phosphate. ATP + beta-D-Glucose <=> ADP + beta-D-Glucose 6-phosphate (R01600, EC 2.7.1.2). Catalysed by glucokinase: glk.
* Apo-[acyl-carrier protein] <=> Acyl-carrier protein. CoA + Apo-[acyl-carrier protein] <=> Adenosine 3',5'-bisphosphate + Acyl-carrier protein (R01625, EC 2.7.8.7). Catalysed by holo-[acyl-carrier protein] synthase: acpS (CH48_587); enterobactin synthetase component D / holo-[acyl-carrier protein] synthase: CH48_3238.
* alpha-D-Glucose <=> alpha-D-Glucose 6-phosphate. ATP + alpha-D-Glucose <=> ADP + alpha-D-Glucose 6-phosphate (R01786, EC 2.7.1.2). Catalysed by glucokinase: glk.
* (S)-3-Hydroxybutanoyl-CoA <=> Acetoacetyl-CoA. (S)-3-Hydroxybutanoyl-CoA + NAD+ <=> Acetoacetyl-CoA + NADH + H+ (R01975, EC 1.1.1.35). Catalysed by 3-hydroxyacyl-CoA dehydrogenase / enoyl-CoA hydratase / 3-hydroxybutyryl-CoA epimerase: fadJ (CH48_379); 3-hydroxyacyl-CoA dehydrogenase / enoyl-CoA hydratase / 3-hydroxybutyryl-CoA epimerase / enoyl-CoA isomerase: fadB (CH48_1966).
* N-Acetylornithine <=> N-Acetyl-L-glutamate 5-semialdehyde. N-Acetylornithine + 2-Oxoglutarate <=> N-Acetyl-L-glutamate 5-semialdehyde + L-Glutamate (R02283, EC 2.6.1.11). Catalysed by acetylornithine/N-succinyldiaminopimelate aminotransferase: astC (CH48_1399).
* (S)-3-Hydroxybutanoyl-CoA <=> Crotonoyl-CoA. (S)-3-Hydroxybutanoyl-CoA <=> Crotonoyl-CoA + H2O (R03026, EC 4.2.1.17). Catalysed by 3-hydroxyacyl-CoA dehydrogenase / enoyl-CoA hydratase / 3-hydroxybutyryl-CoA epimerase: fadJ; 3-hydroxyacyl-CoA dehydrogenase / enoyl-CoA hydratase / 3-hydroxybutyryl-CoA epimerase / enoyl-CoA isomerase: fadB.
* 5-Phosphoribosylamine <=> 5'-Phosphoribosylglycinamide. ATP + 5-Phosphoribosylamine + Glycine <=> ADP + Orthophosphate + 5'-Phosphoribosylglycinamide (R04144, EC 6.3.4.13). Catalysed by phosphoribosylamine---glycine ligase: purD (CH48_2010).
* 5'-Phosphoribosylglycinamide <=> 5'-Phosphoribosyl-N-formylglycinamide. 10-Formyltetrahydrofolate + 5'-Phosphoribosylglycinamide <=> Tetrahydrofolate + 5'-Phosphoribosyl-N-formylglycinamide (R04325, EC 2.1.2.2). Catalysed by phosphoribosylglycinamide formyltransferase 1: purN (CH48_486).
* 5'-Phosphoribosyl-N-formylglycinamide <=> 2-(Formamido)-N1-(5'-phosphoribosyl)acetamidine. ATP + 5'-Phosphoribosyl-N-formylglycinamide + L-Glutamine + H2O <=> ADP + Orthophosphate + 2-(Formamido)-N1-(5'-phosphoribosyl)acetamidine + L-Glutamate (R04463, EC 6.3.5.3). Catalysed by phosphoribosylformylglycinamidine synthase: purL (CH48_578).
* 2-(Formamido)-N1-(5'-phosphoribosyl)acetamidine <=> Aminoimidazole ribotide. ATP + 2-(Formamido)-N1-(5'-phosphoribosyl)acetamidine <=> ADP + Orthophosphate + Aminoimidazole ribotide (R04208, EC 6.3.3.1). Catalysed by phosphoribosylformylglycinamidine cyclo-ligase: purM (CH48_485).
* Aminoimidazole ribotide <=> 5-Carboxyamino-1-(5-phospho-D-ribosyl)imidazole. ATP + Aminoimidazole ribotide + HCO3- <=> ADP + Orthophosphate + 5-Carboxyamino-1-(5-phospho-D-ribosyl)imidazole (R07404, EC 6.3.4.18). Catalysed by 5-(carboxyamino)imidazole ribonucleotide synthase: purK (CH48_2775).
* 5-Carboxyamino-1-(5-phospho-D-ribosyl)imidazole <=> 1-(5-Phospho-D-ribosyl)-5-amino-4-imidazolecarboxylate (R07405, EC 5.4.99.18). Catalysed by 5-(carboxyamino)imidazole ribonucleotide mutase: purE (CH48_2776).
* 1-(5-Phospho-D-ribosyl)-5-amino-4-imidazolecarboxylate <=> 1-(5'-Phosphoribosyl)-5-amino-4-(N-succinocarboxamide)-imidazole. ATP + 1-(5-Phospho-D-ribosyl)-5-amino-4-imidazolecarboxylate + L-Aspartate <=> ADP + Orthophosphate + 1-(5'-Phosphoribosyl)-5-amino-4-(N-succinocarboxamide)-imidazole (R04591, EC 6.3.2.6). Catalysed by phosphoribosylaminoimidazole-succinocarboxamide synthase: purC (CH48_474).
* 1-(5'-Phosphoribosyl)-5-amino-4-(N-succinocarboxamide)-imidazole <=> 1-(5'-Phosphoribosyl)-5-amino-4-imidazolecarboxamide. 1-(5'-Phosphoribosyl)-5-amino-4-(N-succinocarboxamide)-imidazole <=> Fumarate + 1-(5'-Phosphoribosyl)-5-amino-4-imidazolecarboxamide (R04559, EC 4.3.2.2). Catalysed by adenylosuccinate lyase: purB (CH48_4111).
* 1-(5'-Phosphoribosyl)-5-amino-4-imidazolecarboxamide <=> 1-(5'-Phosphoribosyl)-5-formamido-4-imidazolecarboxamide. 10-Formyltetrahydrofolate + 1-(5'-Phosphoribosyl)-5-amino-4-imidazolecarboxamide <=> Tetrahydrofolate + 1-(5'-Phosphoribosyl)-5-formamido-4-imidazolecarboxamide (R04560, EC 2.1.2.3). Catalysed by phosphoribosylaminoimidazolecarboxamide formyltransferase / IMP cyclohydrolase: purH.
* 5'-Phosphoribosylglycinamide <=> 5'-Phosphoribosyl-N-formylglycinamide. Formate + ATP + 5'-Phosphoribosylglycinamide <=> ADP + Orthophosphate + 5'-Phosphoribosyl-N-formylglycinamide (R06974, EC 6.3.1.21). Catalysed by phosphoribosylglycinamide formyltransferase 2: purT (CH48_4039).
* (2S,3S)-3-Hydroxy-2-methylbutanoyl-CoA <=> 2-Methylacetoacetyl-CoA. (2S,3S)-3-Hydroxy-2-methylbutanoyl-CoA + NAD+ <=> 2-Methylacetoacetyl-CoA + NADH + H+ (R04203, EC 1.1.1.35). Catalysed by 3-hydroxyacyl-CoA dehydrogenase / enoyl-CoA hydratase / 3-hydroxybutyryl-CoA epimerase: fadJ; 3-hydroxyacyl-CoA dehydrogenase / enoyl-CoA hydratase / 3-hydroxybutyryl-CoA epimerase / enoyl-CoA isomerase: fadB.
* (2S,3S)-3-Hydroxy-2-methylbutanoyl-CoA <=> 2-Methylbut-2-enoyl-CoA. (2S,3S)-3-Hydroxy-2-methylbutanoyl-CoA <=> 2-Methylbut-2-enoyl-CoA + H2O (R04204, EC 4.2.1.17). Catalysed by 3-hydroxyacyl-CoA dehydrogenase / enoyl-CoA hydratase / 3-hydroxybutyryl-CoA epimerase: fadJ; 3-hydroxyacyl-CoA dehydrogenase / enoyl-CoA hydratase / 3-hydroxybutyryl-CoA epimerase / enoyl-CoA isomerase: fadB.
* 2-Octaprenyl-6-methoxy-1,4-benzoquinone <=> 2-Octaprenyl-3-methyl-6-methoxy-1,4-benzoquinone. 2-Octaprenyl-6-methoxy-1,4-benzoquinone + S-Adenosyl-L-methionine <=> 2-Octaprenyl-3-methyl-6-methoxy-1,4-benzoquinone + S-Adenosyl-L-homocysteine (R04990). Catalysed by demethylmenaquinone methyltransferase / 2-methoxy-6-polyprenyl-1,4-benzoquinol methylase: ubiE.
* 2-Octaprenyl-3-methyl-5-hydroxy-6-methoxy-1,4-benzoquinone <=> Ubiquinone-8. 2-Octaprenyl-3-methyl-5-hydroxy-6-methoxy-1,4-benzoquinone + S-Adenosyl-L-methionine <=> Ubiquinone-8 + S-Adenosyl-L-homocysteine (R05614, EC 2.1.1.64). Catalysed by 2-polyprenyl-6-hydroxyphenyl methylase / 3-demethylubiquinone-9 3-methyltransferase: ubiG.
* Tabtoxinine-beta-lactam <=> N1-Acetyl-tabtoxinine-beta-lactam. Acetyl-CoA + Tabtoxinine-beta-lactam <=> CoA + N1-Acetyl-tabtoxinine-beta-lactam (R10893, EC 2.3.1.-). Catalysed by acetyltransferase: CH48_1982.
* Links Sinigrin and Sinigrin-6-phosphate. Sinigrin + Protein N(pi)-phospho-L-histidine <=> Sinigrin-6-phosphate + Protein histidine (R13791, EC 2.7.1.-). Catalysed by beta-glucoside PTS system EIICBA component: CH48_241.
* UDP-glucose <=> D-Glucose 1-phosphate. UTP + D-Glucose 1-phosphate <=> Diphosphate + UDP-glucose (R00289, EC 2.7.7.9). Catalysed by UTP--glucose-1-phosphate uridylyltransferase: galU (CH48_3096), galU (CH48_3097).
* D-Fructose <=> D-Fructose 6-phosphate. ATP + D-Fructose <=> ADP + D-Fructose 6-phosphate (R00760, EC 2.7.1.4). Catalysed by fructokinase: CH48_1045, CH48_1555, CH48_2652.
* Sucrose <=> D-Fructose. Sucrose + H2O <=> D-Fructose + D-Glucose (R00801, EC 3.2.1.20, 3.2.1.26). Catalysed by alpha-glucosidase: CH48_2660; beta-fructofuranosidase: CH48_1048, CH48_4095.
* Enzyme N6-(dihydrolipoyl)lysine + NAD+ <=> Enzyme N6-(lipoyl)lysine + NADH + H+ (R07618, EC 1.8.1.4). Catalysed by dihydrolipoyl dehydrogenase: CH48_1810, lpdA.
* Sinigrin-6-phosphate + H2O <=> Allyl isothiocyanate + Sulfate + D-Glucose 6-phosphate (R13792, EC 3.2.1.86). Catalysed by 6-phospho-beta-glucosidase: CH48_1563, CH48_240, CH48_362, CH48_633.

Other genes on the map
* glpE (CH48_1455): thiosulfate sulfurtransferase glpE [K02439; EC 2.8.1.1]
* plsX (CH48_7): fatty acid/phospholipid synthesis protein PlsX [K03621; EC 2.3.1.274]
* aguB (CH48_2425): N-carbamoylputrescine amidase [K12251; EC 3.5.1.53]
* CH48_1140: hypothetical protein [K24843]

Modules complete in this genome
* Valine/isoleucine biosynthesis, pyruvate => valine / 2-oxobutanoate => isoleucine (M00019)
* Cysteine biosynthesis, serine => cysteine (M00021)
* Shikimate pathway, phosphoenolpyruvate + erythrose-4P => chorismate (M00022)
* Tryptophan biosynthesis, chorismate => tryptophan (M00023)
* Phenylalanine biosynthesis, chorismate => phenylpyruvate => phenylalanine (M00024)
* Riboflavin biosynthesis, plants and bacteria, GTP => riboflavin/FMN/FAD (M00125)
* Histidine biosynthesis, PRPP => histidine (M00026)
* Glyoxylate cycle (M00012)
* Menaquinone biosynthesis, chorismate (+ polyprenyl-PP) => menaquinol (M00116)
* Ubiquinone biosynthesis, prokaryotes, chorismate (+ polyprenyl-PP) => ubiquinol (M00117)
* Pantothenate biosynthesis, valine/L-aspartate => pantothenate (M00119)
* Threonine biosynthesis, aspartate => homoserine => threonine (M00018)
* Heme biosynthesis, plants and bacteria, glutamate => heme (M00121)
* Leucine biosynthesis, 2-oxoisovalerate => 2-oxoisocaproate (M00432)
* Siroheme biosynthesis, glutamyl-tRNA => siroheme (M00846)
* Ubiquinone biosynthesis, O2-independent, prokaryotes, chorismate (+ polyprenyl-PP) => ubiquinol (M00989)
